AGORA2 Blautia nov ERR1022306: Glycerophospholipid metabolism (part 1 of 2)
Organism: Blautia nov ERR1022306
168 reactions and 24 genes.

- 14-methyl-hexa-decanoyl-ACP + CoA ⇌ acyl carrier protein + fa12coa,Anteiso-C17:0 CoA Anteisoheptadecanoyl-CoA in the cytosol. 14-methyl-hexa-decanoyl-ACP[acyl-carrier-protein] transferase (EC 2.3.1.180), encoded by ERR1022306.contigs.RAST.CDS.2578. MetaNetX MNXR53361.
- 2-methylbutanoyl-CoA(4-) + acyl carrier protein ⇌ 2-methylbutanoyl-ACP,2-methylbutyryl-ACP + CoA in the cytosol. 2-methylbutanoyl-CoA[acyl-carrier-protein] transferase (EC 2.3.1.180), encoded by ERR1022306.contigs.RAST.CDS.2578. MetaNetX MNXR53357.
- 12-methyl-tetra-decanoyl-ACP + CoA ⇌ acyl carrier protein + fa4coa,Anteiso-C15:0 CoA Anteisopentadecanoyl-CoA in the cytosol. 12-methyl-tetra-decanoyl-ACP[acyl-carrier-protein] transferase (EC 2.3.1.180), encoded by ERR1022306.contigs.RAST.CDS.2578. MetaNetX MNXR53360.
- acyl carrier protein + isobutyryl-CoA(4-) ⇌ 2-methylpropionyl-ACP,isobutyryl-ACP + CoA in the cytosol. 2-methylpropionyl-CoA[acyl-carrier-protein] transferase (EC 2.3.1.180), encoded by ERR1022306.contigs.RAST.CDS.2578. MetaNetX MNXR53359.
- 14-methyl-pentadecanoyl-ACP + CoA ⇌ acyl carrier protein + fa6coa,Iso-C16:0 CoA Isohexadecanoyl-CoA in the cytosol. 14-methyl-pentadecanoyl-ACP[acyl-carrier-protein] transferase (EC 2.3.1.180), encoded by ERR1022306.contigs.RAST.CDS.2578. MetaNetX MNXR53365.
- 15-methyl-hexa-decanoyl-ACP + CoA ⇌ acyl carrier protein + fa11coa, Iso-C17:0 CoA Isoheptadecanoyl-CoA in the cytosol. 15-methyl-hexa-decanoyl-ACP[acyl-carrier-protein] transferase (EC 2.3.1.180), encoded by ERR1022306.contigs.RAST.CDS.2578. MetaNetX MNXR53363.
- 13-methyl-tetra-decanoyl-ACP + CoA ⇌ acyl carrier protein + fa3coa,Iso-C15:0 CoA Isopentadecanoyl-CoA in the cytosol. 13-methyl-tetra-decanoyl-ACP[acyl-carrier-protein] transferase (EC 2.3.1.180), encoded by ERR1022306.contigs.RAST.CDS.2578. MetaNetX MNXR53362.
- 12-methyl-tridecanoyl-ACP + CoA ⇌ acyl carrier protein + fa1coa,Iso-C14:0 CoA Isotetradecanoyl-CoA in the cytosol. 12-methyl-tridecanoyl-ACP[acyl-carrier-protein] transferase (EC 2.3.1.180), encoded by ERR1022306.contigs.RAST.CDS.2578. MetaNetX MNXR53364.
- acyl carrier protein + Isovaleryl-CoA ⇌ 3-methylbutanoyl-ACP,isovaleryl-ACP + CoA in the cytosol. 3-methylbutanoyl-CoA[acyl-carrier-protein] transferase (EC 2.3.1.180), encoded by ERR1022306.contigs.RAST.CDS.2578. MetaNetX MNXR53358.
- CoA + Palmitoyl-ACP (n-C16:0ACP) ⇌ acyl carrier protein + Palmitoyl-CoA (n-C16:0CoA) in the cytosol. hexadecanoyl-ACP[acyl-carrier-protein] transferase (EC 2.3.1.180), encoded by ERR1022306.contigs.RAST.CDS.2578. MetaNetX MNXR78083.
- CoA + Octadecanoyl-ACP (n-C18:0ACP) ⇌ acyl carrier protein + Stearoyl-CoA (n-C18:0CoA) in the cytosol. stearyl-ACP[acyl-carrier-protein] transferase (EC 2.3.1.180), encoded by ERR1022306.contigs.RAST.CDS.2578. MetaNetX MNXR53368.
- CoA + Myristoyl-ACP (n-C14:0ACP) ⇌ acyl carrier protein + Tetradecanoyl-CoA (n-C14:0CoA) in the cytosol. tetradecanoyl-ACP[acyl-carrier-protein] transferase (EC 2.3.1.180), encoded by ERR1022306.contigs.RAST.CDS.2578. MetaNetX MNXR53366.
- 1-tetradecanoyl-sn-glycerol 3-phosphate + Tetradecanoyl-CoA (n-C14:0CoA) → CoA + 1,2-ditetradecanoyl-sn-glycerol 3-phosphate in the cytosol. myristoyl-1-acylglycerol-3-phosphate O-acyltransferase (EC 2.3.1.51), encoded by ERR1022306.contigs.RAST.CDS.3061 or ERR1022306.contigs.RAST.CDS.2428. MetaNetX MNXR94333.
- CTP + H+ + 1,2-ditetradecanoyl-sn-glycerol 3-phosphate → CDP-1,2-ditetradecanoylglycerol + Diphosphate in the cytosol. CDP-diacylglycerol synthetase (n-C14:0) (EC 2.7.7.41), encoded by ERR1022306.contigs.RAST.CDS.138. MetaNetX MNXR82152.
- CDP-1,2-ditetradecanoylglycerol + Glycerol 3-phosphate → CMP + H+ + Phosphatidylglycerophosphate (ditetradecanoyl, n-C14:0) in the cytosol. Phosphatidylglycerol synthase (n-C14:0) (EC 2.7.8.5), encoded by ERR1022306.contigs.RAST.CDS.1067 or ERR1022306.contigs.RAST.CDS.2991. MetaNetX MNXR69693.
- CDP-1,2-ditetradecanoylglycerol + L-serine → CMP + H+ + phosphatidylserine (ditetradecanoyl, n-C14:0) in the cytosol. Phosphatidylserine syntase (n-C14:0) (EC 2.7.8.8), encoded by ERR1022306.contigs.RAST.CDS.2814. MetaNetX MNXR69813.
- H+ + phosphatidylserine (ditetradecanoyl, n-C14:0) → CO2 + phosphatidylethanolamine (ditetradecanoyl, n-C14:0) in the cytosol. Phosphatidylserine decarboxylase (n-C14:0) (EC 4.1.1.65), encoded by ERR1022306.contigs.RAST.CDS.2815. MetaNetX MNXR69802.
- 1-octadecanoyl-sn-glycerol 3-phosphate + Stearoyl-CoA (n-C18:0CoA) → CoA + 1,2-dioctadecanoyl-sn-glycerol 3-phosphate in the cytosol. stearoyl-1-acylglycerol-3-phosphate O-acyltransferase (EC 2.3.1.51), encoded by ERR1022306.contigs.RAST.CDS.3061 or ERR1022306.contigs.RAST.CDS.2428. MetaNetX MNXR94334.
- CTP + H+ + 1,2-dioctadecanoyl-sn-glycerol 3-phosphate → CDP-1,2-dioctadecanoylglycerol + Diphosphate in the cytosol. CDP-diacylglycerol synthetase (n-C18:0) (EC 2.7.7.41), encoded by ERR1022306.contigs.RAST.CDS.138. MetaNetX MNXR82154.
- CDP-1,2-dioctadecanoylglycerol + Glycerol 3-phosphate → CMP + H+ + Phosphatidylglycerophosphate (dioctadecanoyl, n-C18:0) in the cytosol. Phosphatidylglycerol synthase (n-C18:0) (EC 2.7.8.5), encoded by ERR1022306.contigs.RAST.CDS.2991 or ERR1022306.contigs.RAST.CDS.1067. MetaNetX MNXR69698.
- H2O + Phosphatidylglycerophosphate (dioctadecanoyl, n-C18:0) → Phosphatidylglycerol (dioctadecanoyl, n-C18:0) + phosphate in the cytosol. phosphatidylglycerol phosphate phosphatase (n-C18:0) (EC 3.1.3.27), no gene assigned. MetaNetX MNXR69686.
- 2 Phosphatidylglycerol (dioctadecanoyl, n-C18:0) ⇌ cardiolipin (tetraoctadecanoyl, n-C18:0) + Glycerol in the cytosol. stearoyl-cardiolipin synthase (EC 2.7.8.-), encoded by ERR1022306.contigs.RAST.CDS.2996 or ERR1022306.contigs.RAST.CDS.1229 or ERR1022306.contigs.RAST.CDS.2423. MetaNetX MNXR80555.
- 2 Phosphatidylglycerol (ditetradecanoyl, n-C14:0) ⇌ cardiolipin (tetratetradecanoyl, n-C14:0) + Glycerol in the cytosol. myristoyl-cardiolipin synthase (EC 2.7.8.-), encoded by ERR1022306.contigs.RAST.CDS.2423 or ERR1022306.contigs.RAST.CDS.2996 or ERR1022306.contigs.RAST.CDS.1229. MetaNetX MNXR94338.
- 2 Phosphatidylglycerol (dihexadecanoyl, n-C16:0) ⇌ cardiolipin (tetrahexadecanoyl, n-C16:0) + Glycerol in the cytosol. palmitoyl-cardiolipin synthase (EC 2.7.8.-), encoded by ERR1022306.contigs.RAST.CDS.2423 or ERR1022306.contigs.RAST.CDS.2996 or ERR1022306.contigs.RAST.CDS.1229. MetaNetX MNXR80553.
- 2 Phosphatidylglycerol (12-methyl-tetradecanoyl, anteiso-C15) ⇌ cardiolipin (12-methyl-tetradecanoyl, anteiso-C15) + Glycerol in the cytosol. anteisopentadecanoyl-cardiolipin synthase (EC 2.7.8.-), encoded by ERR1022306.contigs.RAST.CDS.1229 or ERR1022306.contigs.RAST.CDS.2996 or ERR1022306.contigs.RAST.CDS.2423. MetaNetX MNXR80560.
- 2 Phosphatidylglycerol (14-methyl-hexadecanoyl, anteiso-C17) ⇌ cardiolipin (14-methyl-hexadecanoyl, anteiso-C17) + Glycerol in the cytosol. anteisoheptadecanoyl-cardiolipin synthase (EC 2.7.8.-), encoded by ERR1022306.contigs.RAST.CDS.1229 or ERR1022306.contigs.RAST.CDS.2996 or ERR1022306.contigs.RAST.CDS.2423. MetaNetX MNXR80557.
- 2 Phosphatidylglycerol (12-methyltridecanoyl, iso-C14) ⇌ cardiolipin (12-methyl-tridecanoyl, iso-C14) + Glycerol in the cytosol. isotetradecanoyl-cardiolipin synthase (EC 2.7.8.-), encoded by ERR1022306.contigs.RAST.CDS.2423 or ERR1022306.contigs.RAST.CDS.2996 or ERR1022306.contigs.RAST.CDS.1229. MetaNetX MNXR80558.
- 2 Phosphatidylglycerol (13-methyltetradecanoyl, iso-C15) ⇌ cardiolipin (13-methyl-tetradecanoyl, iso-C15) + Glycerol in the cytosol. isopentadecanoyl-cardiolipin synthase (EC 2.7.8.-), encoded by ERR1022306.contigs.RAST.CDS.2423 or ERR1022306.contigs.RAST.CDS.1229 or ERR1022306.contigs.RAST.CDS.2996. MetaNetX MNXR80559.
- 2 Phosphatidylglycerol (14-methylpentadecanoyl, iso-C16) ⇌ cardiolipin (14-methyl-pentadecanoyl, iso-C16) + Glycerol in the cytosol. isohexadecanoyl-cardiolipin synthase (EC 2.7.8.-), encoded by ERR1022306.contigs.RAST.CDS.2996 or ERR1022306.contigs.RAST.CDS.1229 or ERR1022306.contigs.RAST.CDS.2423. MetaNetX MNXR80561.
- 2 Phosphatidylglycerol (15-methyl-hexadecanoyl, iso-C17) ⇌ cardiolipin (15-methyl-hexadecanoyl, iso-C17) + Glycerol in the cytosol. isoheptadecanoyl-cardiolipin synthase (EC 2.7.8.-), encoded by ERR1022306.contigs.RAST.CDS.1229 or ERR1022306.contigs.RAST.CDS.2996 or ERR1022306.contigs.RAST.CDS.2423. MetaNetX MNXR80556.
- Glycerol + NAD+ → glycerone + H+ + NADH in the cytosol. Glycerol dehydrogenase (EC 1.1.1.6), encoded by ERR1022306.contigs.RAST.CDS.2252. MetaNetX MNXR69172.
- ATP + Glycerol → ADP + Glycerol 3-phosphate + H+ in the cytosol. Glycerol Kinase (EC 2.7.1.30), encoded by ERR1022306.contigs.RAST.CDS.2053 or ERR1022306.contigs.RAST.CDS.1603. Rhea 21647; KEGG R00847; MetaNetX MNXR100348.
- Dodecanoyl-ACP (n-C12:0ACP) + Glycerol 3-phosphate → 1-acyl-sn-glycerol 3-phosphate(2-) + acyl carrier protein in the cytosol. glycerol-3-phosphate acyltransferase (C12:0) (EC 2.3.1.15), encoded by ERR1022306.contigs.RAST.CDS.848 and ERR1022306.contigs.RAST.CDS.782. MetaNetX MNXR55513.
- 1-acyl-sn-glycerol 3-phosphate(2-) + Dodecanoyl-ACP (n-C12:0ACP) → acyl carrier protein + 1,2-didodecanoyl-sn-glycerol 3-phosphate in the cytosol. 1-tetradecanoyl-sn-glycerol 3-phosphate O-acyltransferase (n-C12:0) (EC 2.3.1.51), encoded by ERR1022306.contigs.RAST.CDS.2428 or ERR1022306.contigs.RAST.CDS.3061. MetaNetX MNXR68311.
- CTP + H+ + 1,2-didodecanoyl-sn-glycerol 3-phosphate → CDP-1,2-didodecanoylglycerol + Diphosphate in the cytosol. CDP-diacylglycerol synthetase (n-C12:0) (EC 2.7.7.41), encoded by ERR1022306.contigs.RAST.CDS.138. MetaNetX MNXR68647.
- CDP-1,2-didodecanoylglycerol + Glycerol 3-phosphate → CMP + H+ + Phosphatidylglycerophosphate (didodecanoyl, n-C12:0) in the cytosol. Phosphatidylglycerol synthase (n-C12:0) (EC 2.7.8.5), encoded by ERR1022306.contigs.RAST.CDS.2991 or ERR1022306.contigs.RAST.CDS.1067. MetaNetX MNXR69692.
- CDP-1,2-didodecanoylglycerol + L-serine → CMP + H+ + phosphatidylserine (didodecanoyl, n-C12:0) in the cytosol. Phosphatidylserine syntase (n-C12:0) (EC 2.7.8.8), encoded by ERR1022306.contigs.RAST.CDS.2814. MetaNetX MNXR69812.
- H+ + phosphatidylserine (didodecanoyl, n-C12:0) → CO2 + phosphatidylethanolamine (didodecanoyl, n-C12:0) in the cytosol. Phosphatidylserine decarboxylase (n-C12:0) (EC 4.1.1.65), encoded by ERR1022306.contigs.RAST.CDS.2815. MetaNetX MNXR84034.
- 1-acyl-sn-glycerol 3-phosphate(2-) + H2O → laurate + Glycerol 3-phosphate + H+ in the cytosol. Lysophospholipase L1 (2-acylglycerophosphotidate, n-C12:0) (EC 3.1.1.5), encoded by (ERR1022306.contigs.RAST.CDS.1019 or ERR1022306.contigs.RAST.CDS.924) or ERR1022306.contigs.RAST.CDS.2536. MetaNetX MNXR3269.
- Glycerol 3-phosphate + Myristoyl-ACP (n-C14:0ACP) → 1-tetradecanoyl-sn-glycerol 3-phosphate + acyl carrier protein in the cytosol. glycerol-3-phosphate acyltransferase (C14:0) (EC 2.3.1.15), encoded by ERR1022306.contigs.RAST.CDS.848 and ERR1022306.contigs.RAST.CDS.782. MetaNetX MNXR69065.
- 1-tetradecanoyl-sn-glycerol 3-phosphate + Myristoyl-ACP (n-C14:0ACP) → acyl carrier protein + 1,2-ditetradecanoyl-sn-glycerol 3-phosphate in the cytosol. 1-tetradecanoyl-sn-glycerol 3-phosphate O-acyltransferase (n-C14:0) (EC 2.3.1.51), encoded by ERR1022306.contigs.RAST.CDS.3061 or ERR1022306.contigs.RAST.CDS.2428. MetaNetX MNXR81582.
- 1-tetradecanoyl-sn-glycerol 3-phosphate + H2O → Glycerol 3-phosphate + H+ + tetradecanoate (n-C14:0) in the cytosol. Lysophospholipase L1 (2-acylglycerophosphotidate, n-C14:0) (EC 3.1.1.5), encoded by (ERR1022306.contigs.RAST.CDS.1019 or ERR1022306.contigs.RAST.CDS.924) or ERR1022306.contigs.RAST.CDS.2536. MetaNetX MNXR3270.
- Glycerol 3-phosphate + cis-tetradec-7-enoyl-[acyl-carrier protein] (n-C14:1) → 1-tetradec-7-enoyl-sn-glycerol 3-phosphate + acyl carrier protein in the cytosol. glycerol-3-phosphate acyltransferase (C14:1) (EC 2.3.1.15), encoded by ERR1022306.contigs.RAST.CDS.782 and ERR1022306.contigs.RAST.CDS.848. MetaNetX MNXR69066.
- 1-tetradec-7-enoyl-sn-glycerol 3-phosphate + cis-tetradec-7-enoyl-[acyl-carrier protein] (n-C14:1) → acyl carrier protein + 1,2-ditetradec-7-enoyl-sn-glycerol 3-phosphate in the cytosol. 1-tetradec-7-enoyl-sn-glycerol 3-phosphate O-acyltransferase (n-C14:1) (EC 2.3.1.51), encoded by ERR1022306.contigs.RAST.CDS.2428 or ERR1022306.contigs.RAST.CDS.3061. MetaNetX MNXR68313.
- CTP + H+ + 1,2-ditetradec-7-enoyl-sn-glycerol 3-phosphate → CDP-1,2-ditetradec-7-enoylglycerol + Diphosphate in the cytosol. CDP-diacylglycerol synthetase (n-C14:1) (EC 2.7.7.41), encoded by ERR1022306.contigs.RAST.CDS.138. MetaNetX MNXR68649.
- CDP-1,2-ditetradec-7-enoylglycerol + Glycerol 3-phosphate → CMP + H+ + Phosphatidylglycerophosphate (ditetradec-7-enoyl, n-C14:1) in the cytosol. Phosphatidylglycerol synthase (n-C14:1) (EC 2.7.8.5), encoded by ERR1022306.contigs.RAST.CDS.2991 or ERR1022306.contigs.RAST.CDS.1067. MetaNetX MNXR69694.
- CDP-1,2-ditetradec-7-enoylglycerol + L-serine → CMP + H+ + phosphatidylserine (ditetradec-7-enoyl, n-C14:1) in the cytosol. Phosphatidylserine syntase (n-C14:1) (EC 2.7.8.8), encoded by ERR1022306.contigs.RAST.CDS.2814. MetaNetX MNXR69814.
- H+ + phosphatidylserine (ditetradec-7-enoyl, n-C14:1) → CO2 + phosphatidylethanolamine (ditetradec-7-enoyl, n-C14:1) in the cytosol. Phosphatidylserine decarboxylase (n-C14:1) (EC 4.1.1.65), encoded by ERR1022306.contigs.RAST.CDS.2815. MetaNetX MNXR94266.
- 1-tetradec-7-enoyl-sn-glycerol 3-phosphate + H2O → Glycerol 3-phosphate + H+ + tetradecenoate (n-C14:1) in the cytosol. Lysophospholipase L1 (2-acylglycerophosphotidate, n-C14:1) (EC 3.1.1.5), encoded by (ERR1022306.contigs.RAST.CDS.924 or ERR1022306.contigs.RAST.CDS.1019) or ERR1022306.contigs.RAST.CDS.2536. MetaNetX MNXR69333.
- Glycerol 3-phosphate + Palmitoyl-ACP (n-C16:0ACP) → 1-hexadecanoyl-sn-glycerol 3-phosphate + acyl carrier protein in the cytosol. glycerol-3-phosphate acyltransferase (C16:0) (EC 2.3.1.15), encoded by ERR1022306.contigs.RAST.CDS.782 and ERR1022306.contigs.RAST.CDS.848. MetaNetX MNXR69067.
- 1-hexadecanoyl-sn-glycerol 3-phosphate + Palmitoyl-CoA (n-C16:0CoA) → CoA + 1,2-dihexadecanoyl-sn-glycerol 3-phosphate in the cytosol. palmitoyl-1-acylglycerol-3-phosphate O-acyltransferase (EC 2.3.1.51), encoded by ERR1022306.contigs.RAST.CDS.2428 or ERR1022306.contigs.RAST.CDS.3061. MetaNetX MNXR94332.
- CTP + H+ + 1,2-dihexadecanoyl-sn-glycerol 3-phosphate → CDP-1,2-dihexadecanoylglycerol + Diphosphate in the cytosol. CDP-diacylglycerol synthetase (n-C16:0) (EC 2.7.7.41), encoded by ERR1022306.contigs.RAST.CDS.138. MetaNetX MNXR82153.
- CDP-1,2-dihexadecanoylglycerol + Glycerol 3-phosphate → CMP + H+ + Phosphatidylglycerophosphate (dihexadecanoyl, n-C16:0) in the cytosol. Phosphatidylglycerol synthase (n-C16:0) (EC 2.7.8.5), encoded by ERR1022306.contigs.RAST.CDS.2991 or ERR1022306.contigs.RAST.CDS.1067. MetaNetX MNXR69695.
- CDP-1,2-dihexadecanoylglycerol + L-serine → CMP + H+ + phosphatidylserine (dihexadecanoyl, n-C16:0) in the cytosol. Phosphatidylserine syntase (n-C16:0) (EC 2.7.8.8), encoded by ERR1022306.contigs.RAST.CDS.2814. MetaNetX MNXR69815.
- H+ + phosphatidylserine (dihexadecanoyl, n-C16:0) → CO2 + phosphatidylethanolamine (dihexadecanoyl, n-C16:0) in the cytosol. Phosphatidylserine decarboxylase (n-C16:0) (EC 4.1.1.65), encoded by ERR1022306.contigs.RAST.CDS.2815. MetaNetX MNXR69804.
- 1-hexadecanoyl-sn-glycerol 3-phosphate + Palmitoyl-ACP (n-C16:0ACP) → acyl carrier protein + 1,2-dihexadecanoyl-sn-glycerol 3-phosphate in the cytosol. 1-hexadecanoyl-sn-glycerol 3-phosphate O-acyltransferase (n-C16:0) (EC 2.3.1.51), encoded by ERR1022306.contigs.RAST.CDS.2428 or ERR1022306.contigs.RAST.CDS.3061. MetaNetX MNXR81583.
- 1-hexadecanoyl-sn-glycerol 3-phosphate + H2O → Glycerol 3-phosphate + H+ + Hexadecanoate (n-C16:0) in the cytosol. Lysophospholipase L1 (2-acylglycerophosphotidate, n-C16:0) (EC 3.1.1.5), encoded by (ERR1022306.contigs.RAST.CDS.924 or ERR1022306.contigs.RAST.CDS.1019) or ERR1022306.contigs.RAST.CDS.2536. MetaNetX MNXR69334.
- Glycerol 3-phosphate + cis-hexadec-9-enoyl-[acyl-carrier protein] (n-C16:1) → 1-hexadec-9-enoyl-sn-glycerol 3-phosphate + acyl carrier protein in the cytosol. glycerol-3-phosphate acyltransferase (C16:1) (EC 2.3.1.15), encoded by ERR1022306.contigs.RAST.CDS.848 and ERR1022306.contigs.RAST.CDS.782. MetaNetX MNXR82925.
- 1-hexadec-9-enoyl-sn-glycerol 3-phosphate + cis-hexadec-9-enoyl-[acyl-carrier protein] (n-C16:1) → acyl carrier protein + 1,2-dihexadec-9-enoyl-sn-glycerol 3-phosphate in the cytosol. 1-hexadec-7-enoyl-sn-glycerol 3-phosphate O-acyltransferase (n-C16:1) (EC 2.3.1.51), encoded by ERR1022306.contigs.RAST.CDS.2428 or ERR1022306.contigs.RAST.CDS.3061. MetaNetX MNXR81585.
- CTP + H+ + 1,2-dihexadec-9-enoyl-sn-glycerol 3-phosphate → CDP-1,2-dihexadec-9-enoylglycerol + Diphosphate in the cytosol. CDP-diacylglycerol synthetase (n-C16:1) (EC 2.7.7.41), encoded by ERR1022306.contigs.RAST.CDS.138. MetaNetX MNXR68652.
- CDP-1,2-dihexadec-9-enoylglycerol + Glycerol 3-phosphate → CMP + H+ + Phosphatidylglycerophosphate (dihexadec-9-enoyl, n-C16:1) in the cytosol. Phosphatidylglycerol synthase (n-C16:1) (EC 2.7.8.5), encoded by ERR1022306.contigs.RAST.CDS.1067 or ERR1022306.contigs.RAST.CDS.2991. MetaNetX MNXR69697.
- CDP-1,2-dihexadec-9-enoylglycerol + L-serine → CMP + H+ + phosphatidylserine (dihexadec-9-enoyl, n-C16:1) in the cytosol. Phosphatidylserine syntase (n-C16:1) (EC 2.7.8.8), encoded by ERR1022306.contigs.RAST.CDS.2814. MetaNetX MNXR69816.
- H+ + phosphatidylserine (dihexadec-9-enoyl, n-C16:1) → CO2 + phosphatidylethanolamine (dihexadec-9enoyl, n-C16:1) in the cytosol. Phosphatidylserine decarboxylase (n-C16:1) (EC 4.1.1.65), encoded by ERR1022306.contigs.RAST.CDS.2815. MetaNetX MNXR84036.
- 1-hexadec-9-enoyl-sn-glycerol 3-phosphate + H2O → Glycerol 3-phosphate + H+ + Hexadecenoate (n-C16:1) in the cytosol. Lysophospholipase L1 (2-acylglycerophosphotidate, n-C16:1) (EC 3.1.1.5), encoded by (ERR1022306.contigs.RAST.CDS.1019 or ERR1022306.contigs.RAST.CDS.924) or ERR1022306.contigs.RAST.CDS.2536. MetaNetX MNXR80380.
- Glycerol 3-phosphate + Octadecanoyl-ACP (n-C18:0ACP) → 1-octadecanoyl-sn-glycerol 3-phosphate + acyl carrier protein in the cytosol. glycerol-3-phosphate acyltransferase (C18:0) (EC 2.3.1.15), encoded by ERR1022306.contigs.RAST.CDS.848 and ERR1022306.contigs.RAST.CDS.782. MetaNetX MNXR82926.
- 1-octadecanoyl-sn-glycerol 3-phosphate + Octadecanoyl-ACP (n-C18:0ACP) → acyl carrier protein + 1,2-dioctadecanoyl-sn-glycerol 3-phosphate in the cytosol. 1-octadecanoyl-sn-glycerol 3-phosphate O-acyltransferase (n-C18:0) (EC 2.3.1.51), encoded by ERR1022306.contigs.RAST.CDS.3061 or ERR1022306.contigs.RAST.CDS.2428. MetaNetX MNXR81586.
- 1-octadecanoyl-sn-glycerol 3-phosphate + H2O → Glycerol 3-phosphate + H+ + octadecanoate (n-C18:0) in the cytosol. Lysophospholipase L1 (2-acylglycerophosphotidate, n-C18:0) (EC 3.1.1.5), encoded by (ERR1022306.contigs.RAST.CDS.924 or ERR1022306.contigs.RAST.CDS.1019) or ERR1022306.contigs.RAST.CDS.2536. MetaNetX MNXR69336.
- Glycerol 3-phosphate + cis-octadec-11-enoyl-[acyl-carrier protein] (n-C18:1) → 1-octadec-11-enoyl-sn-glycerol 3-phosphate + acyl carrier protein in the cytosol. glycerol-3-phosphate acyltransferase (C18:1) (EC 2.3.1.15), encoded by ERR1022306.contigs.RAST.CDS.782 and ERR1022306.contigs.RAST.CDS.848. MetaNetX MNXR82928.
- 1-octadec-11-enoyl-sn-glycerol 3-phosphate + cis-octadec-11-enoyl-[acyl-carrier protein] (n-C18:1) → acyl carrier protein + 1,2-dioctadec-11-enoyl-sn-glycerol 3-phosphate in the cytosol. 1-octadec-7-enoyl-sn-glycerol 3-phosphate O-acyltransferase (n-C18:1) (EC 2.3.1.51), encoded by ERR1022306.contigs.RAST.CDS.3061 or ERR1022306.contigs.RAST.CDS.2428. MetaNetX MNXR81588.
- CTP + H+ + 1,2-dioctadec-11-enoyl-sn-glycerol 3-phosphate → CDP-1,2-dioctadec-11-enoylglycerol + Diphosphate in the cytosol. CDP-diacylglycerol synthetase (n-C18:1) (EC 2.7.7.41), encoded by ERR1022306.contigs.RAST.CDS.138. MetaNetX MNXR68654.
- CDP-1,2-dioctadec-11-enoylglycerol + Glycerol 3-phosphate → CMP + H+ + Phosphatidylglycerophosphate (dioctadec-11-enoyl, n-C18:1) in the cytosol. Phosphatidylglycerol synthase (n-C18:1) (EC 2.7.8.5), encoded by ERR1022306.contigs.RAST.CDS.1067 or ERR1022306.contigs.RAST.CDS.2991. MetaNetX MNXR69699.
- CDP-1,2-dioctadec-11-enoylglycerol + L-serine → CMP + H+ + phosphatidylserine (dioctadec-11-enoyl, n-C18:1) in the cytosol. Phosphatidylserine syntase (n-C18:1) (EC 2.7.8.8), encoded by ERR1022306.contigs.RAST.CDS.2814. MetaNetX MNXR69818.
- H+ + phosphatidylserine (dioctadec-11-enoyl, n-C18:1) → CO2 + phosphatidylethanolamine (dioctadec-11-enoyl, n-C18:1) in the cytosol. Phosphatidylserine decarboxylase (n-C18:1) (EC 4.1.1.65), encoded by ERR1022306.contigs.RAST.CDS.2815. MetaNetX MNXR69807.
- 1-octadec-11-enoyl-sn-glycerol 3-phosphate + H2O → Glycerol 3-phosphate + H+ + octadecenoate (n-C18:1) in the cytosol. Lysophospholipase L1 (2-acylglycerophosphotidate, n-C18:1) (EC 3.1.1.5), encoded by (ERR1022306.contigs.RAST.CDS.924 or ERR1022306.contigs.RAST.CDS.1019) or ERR1022306.contigs.RAST.CDS.2536. MetaNetX MNXR69337.
- fa4coa,Anteiso-C15:0 CoA Anteisopentadecanoyl-CoA + Glycerol 3-phosphate + H+ → 1-anteisopentadecanoyl-sn-glycerol 3-phosphate (12-methyl-tetradecanoyl, anteiso-C15) + CoA in the cytosol. anteisopentadecanoyl-glycerol-3-phosphate O-acyltransferase (EC 2.3.1.15), encoded by ERR1022306.contigs.RAST.CDS.848 and ERR1022306.contigs.RAST.CDS.782. MetaNetX MNXR28666.
- 1-anteisopentadecanoyl-sn-glycerol 3-phosphate (12-methyl-tetradecanoyl, anteiso-C15) + fa4coa,Anteiso-C15:0 CoA Anteisopentadecanoyl-CoA → CoA + H+ + 1,2-dianteisopentadecanoyl-sn-glycerol 3-phosphate (12-methyl-tetradecanoyl, anteiso-C15) in the cytosol. anteisopentadecanoyl-1-acylglycerol-3-phosphate O-acyltransferase (EC 2.3.1.51), encoded by ERR1022306.contigs.RAST.CDS.2428 or ERR1022306.contigs.RAST.CDS.3061. MetaNetX MNXR28675.
- CTP + H+ + 1,2-dianteisopentadecanoyl-sn-glycerol 3-phosphate (12-methyl-tetradecanoyl, anteiso-C15) → CDP-1,2-dianteisopentadecanoylglycerol (12-methyl-tetradecanoyl, anteiso-C15) + Diphosphate in the cytosol. anteisopentadecanoyl-phosphatidate cytidylyltransferase (EC 2.7.7.41), encoded by ERR1022306.contigs.RAST.CDS.138. MetaNetX MNXR80505.
- CDP-1,2-dianteisopentadecanoylglycerol (12-methyl-tetradecanoyl, anteiso-C15) + Glycerol 3-phosphate → CMP + H+ + Phosphatidylglycerophosphate (12-methyl-tetradecanoyl, anteiso-C15) in the cytosol. anteisopentadecanoyl-CDPdiacylglycerolsn-glycerol-3-phosphate 3-phosphatidyltransferase (EC 2.7.8.5), encoded by ERR1022306.contigs.RAST.CDS.1067 or ERR1022306.contigs.RAST.CDS.2991. MetaNetX MNXR28720.
- CDP-1,2-dianteisopentadecanoylglycerol (12-methyl-tetradecanoyl, anteiso-C15) + L-serine → CMP + H+ + Phosphatidylserine (12-methyl-tetradecanoyl, anteiso-C15) in the cytosol. anteisopentadecanoyl-CDPdiacylglycerol-serine O-phosphatidyltransferase (EC 2.7.8.8), encoded by ERR1022306.contigs.RAST.CDS.2814. MetaNetX MNXR28687.
- H+ + Phosphatidylserine (12-methyl-tetradecanoyl, anteiso-C15) → CO2 + Phosphatidylethanolamine (12-methyl-tetradecanoyl, anteiso-C15) in the cytosol. anteisopentadecanoyl-phosphatidylserine decarboxylase (EC 4.1.1.65), encoded by ERR1022306.contigs.RAST.CDS.2815. MetaNetX MNXR28693.
- fa12coa,Anteiso-C17:0 CoA Anteisoheptadecanoyl-CoA + Glycerol 3-phosphate → 1-anteisoheptadecanoyl-sn-glycerol 3-phosphate (14-methyl-hexadecanoyl, anteiso-C17) + CoA in the cytosol. anteisoheptadecanoyl-glycerol-3-phosphate O-acyltransferase (EC 2.3.1.15), encoded by ERR1022306.contigs.RAST.CDS.848 and ERR1022306.contigs.RAST.CDS.782. MetaNetX MNXR28663.
- 1-anteisoheptadecanoyl-sn-glycerol 3-phosphate (14-methyl-hexadecanoyl, anteiso-C17) + fa12coa,Anteiso-C17:0 CoA Anteisoheptadecanoyl-CoA → CoA + 1,2-dianteisoheptadecanoyl-sn-glycerol 3-phosphate (14-methyl-hexadecanoyl, anteiso-C17) in the cytosol. anteisoheptadecanoyl-1-acylglycerol-3-phosphate O-acyltransferase (EC 2.3.1.51), encoded by ERR1022306.contigs.RAST.CDS.2428 or ERR1022306.contigs.RAST.CDS.3061. MetaNetX MNXR28671.
- CTP + H+ + 1,2-dianteisoheptadecanoyl-sn-glycerol 3-phosphate (14-methyl-hexadecanoyl, anteiso-C17) → CDP-1,2-dianteisoheptadecanoylglycerol (14-methyl-hexadecanoyl, anteiso-C17) + Diphosphate in the cytosol. anteisoheptadecanoyl-phosphatidate cytidylyltransferase (EC 2.7.7.41), encoded by ERR1022306.contigs.RAST.CDS.138. MetaNetX MNXR80502.
- CDP-1,2-dianteisoheptadecanoylglycerol (14-methyl-hexadecanoyl, anteiso-C17) + Glycerol 3-phosphate → CMP + H+ + Phosphatidylglycerophosphate (14-methyl-hexadecanoyl, anteiso-C17) in the cytosol. anteisoheptadecanoyl-CDPdiacylglycerolsn-glycerol-3-phosphate 3-phosphatidyltransferase (EC 2.7.8.5), encoded by ERR1022306.contigs.RAST.CDS.2991 or ERR1022306.contigs.RAST.CDS.1067. MetaNetX MNXR28717.
- H2O + Phosphatidylglycerophosphate (14-methyl-hexadecanoyl, anteiso-C17) → Phosphatidylglycerol (14-methyl-hexadecanoyl, anteiso-C17) + phosphate in the cytosol. anteisoheptadecanoyl-Phosphatidylglycerophosphate phosphohydrolase (EC 3.1.3.27), no gene assigned. MetaNetX MNXR28723.
- CDP-1,2-dianteisoheptadecanoylglycerol (14-methyl-hexadecanoyl, anteiso-C17) + L-serine → CMP + H+ + Phosphatidylserine (14-methyl-hexadecanoyl, anteiso-C17) in the cytosol. anteisoheptadecanoyl-CDPdiacylglycerol-serine O-phosphatidyltransferase (EC 2.7.8.8), encoded by ERR1022306.contigs.RAST.CDS.2814. MetaNetX MNXR28684.
- H+ + Phosphatidylserine (14-methyl-hexadecanoyl, anteiso-C17) → CO2 + Phosphatidylethanolamine (14-methyl-hexadecanoyl, anteiso-C17) in the cytosol. anteisoheptadecanoyl-phosphatidylserine decarboxylase (EC 4.1.1.65), encoded by ERR1022306.contigs.RAST.CDS.2815. MetaNetX MNXR28690.
- Glycerol 3-phosphate + H+ + fa1coa,Iso-C14:0 CoA Isotetradecanoyl-CoA → 1-isotetradecanoyl-sn-glycerol 3-phosphate (12-methyl-tridecanoyl, iso-C14) + CoA in the cytosol. isotetradecanoyl-glycerol-3-phosphate O-acyltransferase (EC 2.3.1.15), encoded by ERR1022306.contigs.RAST.CDS.848 and ERR1022306.contigs.RAST.CDS.782. MetaNetX MNXR28664.